One subsystem of bin.57 (ParkinsonLab/Chicken_microbiome), a genome-scale metabolic model of an organism or community that the file does not name: 8 reactions and 3 genes.

reaction | equation | compartment | EC | gene rule | PMID
sucrose glucohydrolase | H2O + Sucrose => D-Glucose + D-Fructose | cytosol | 3.2.1.20 | k141_320031_3817_2189 | -
ATP:D-glucose 6-phosphotransferase | D-Glucose + ATP => ADP + H+ + D-glucose-6-phosphate | cytosol | 2.7.1.1, 2.7.1.2 | k141_10061_1391_153 | -
D-glucose-6-phosphate aldose-ketose-isomerase | D-glucose-6-phosphate <=> D-fructose-6-phosphate | cytosol | 5.3.1.9 | k141_842883_1150_5 | -
beta-D-Glucose 6-phosphate ketol-isomerase | beta-D-Glucose 6-phosphate <=> D-fructose-6-phosphate | cytosol | 5.3.1.9 | k141_842883_1150_5 | -
alpha-D-Glucose 6-phosphate ketol-isomerase | D-glucose-6-phosphate <=> beta-D-Glucose 6-phosphate | cytosol | 5.3.1.9 | k141_842883_1150_5 | -
ATP:beta-D-glucose 6-phosphotransferase | beta-D-Glucose + ATP => ADP + H+ + beta-D-Glucose 6-phosphate | cytosol | 2.7.1.1, 2.7.1.2 | k141_10061_1391_153 | -
ATP:alpha-D-glucose 6-phosphotransferase | ATP + ALPHA-D-GLUCOSE => ADP + H+ + 6-O-phosphonato-alpha-D-glucopyranose | cytosol | 2.7.1.1, 2.7.1.2 | k141_10061_1391_153 | -
alpha-D-Glucose 6-phosphate ketol-isomerase | 6-O-phosphonato-alpha-D-glucopyranose <=> 6-O-phosphonato-beta-D-fructofuranose | cytosol | 5.3.1.9 | k141_842883_1150_5 | -

Genes: k141_10061_1391_153, k141_842883_1150_5, k141_320031_3817_2189

Subsystem: sucrose degradation III (sucrose invertase)